vanillin and vanillate degradation II in an organism or community that the file does not name
Subsystem of GCA_000828055.2 (dienerlab/2026_strain_course), a genome-scale metabolic model of an organism or community that the file does not name. It holds 4 reactions and 17 genes.

1. vanillin:NAD oxidoreductase, EC 1.2.1.67
   H2O + NAD + Vanillin => 2 H+ + NADH + Vanillate  (cytosol)
   Genes: CP010523_2_1108 or CP010523_2_1277 or CP010523_2_2298 or CP010523_2_2304 or CP010523_2_2598 or CP010523_2_2751 or CP010523_2_2806 or CP010523_2_3358 or CP010523_2_3364 or CP010523_2_3783 or CP010523_2_3837 or CP010523_2_4123 or CP010523_2_4450 or CP010523_2_4470 or CP010523_2_4575

2. vanillate:oxygen oxidoreductase (demethylating), EC 1.14.13.82
   H+ + O2 + NADH + Vanillate => H2O + NAD + Formaldehyde + Protocatechuate  (cytosol)
   Genes: CP010523_2_2173 or CP010523_2_2571

3. Vanillin: NAD oxidoreductase (34dhbald), EC 1.2.1.67
   H2O + NAD + Protocatechualdehyde <=> H+ + NADH + Protocatechuate  (cytosol)
   Genes: CP010523_2_1108 or CP010523_2_1277 or CP010523_2_2298 or CP010523_2_2304 or CP010523_2_2598 or CP010523_2_2751 or CP010523_2_2806 or CP010523_2_3358 or CP010523_2_3364 or CP010523_2_3783 or CP010523_2_3837 or CP010523_2_4123 or CP010523_2_4450 or CP010523_2_4470 or CP010523_2_4575

4. G6PDH1, EC 1.2.1.64
   NAD + D-glucose-6-phosphate => H+ + NADH + 6-phospho-D-glucono-1-5-lactone  (cytosol)
   Genes: CP010523_2_1277 or CP010523_2_2298 or CP010523_2_2304 or CP010523_2_2751 or CP010523_2_2806 or CP010523_2_3358 or CP010523_2_3364 or CP010523_2_3783 or CP010523_2_4123 or CP010523_2_4450